Path2Models BMID000000140733: Glycolysis / Gluconeogenesis
Organism: Helicobacter pylori (strain ATCC 700392 / 26695)
29 reactions and 22 genes.
The model assigns no subsystems; reactions are grouped by the KEGG pathway of their KEGG reaction, so a group may be only a fragment of its pathway. Arrows are two-way because the pipeline did not curate directions.

1. D-fructose-1,6-bisphosphate D-glyceraldehyde-3-phosphate-lyase (glycerone-phosphate-forming) (MNXR2184_i), EC 4.1.2.13
   D-fructofuranose 1,6-bisphosphate(4-) <=> D-glyceraldehyde 3-phosphate + glycerone phosphate  (intracellular)
   Genes: HP0176

2. D-glyceraldehyde-3-phosphate:NAD+ oxidoreductase (phosphorylating) (MNXR2549_i), EC 1.2.1.12, 1.2.1.13, 1.2.1.59
   H(+) + NADH(2-) + 3-phosphonato-D-glyceroyl phosphate(4-) <=> D-glyceraldehyde 3-phosphate + NAD(+) + phosphate  (intracellular)
   Genes: HP0921 or HP1346

3. D-glyceraldehyde-3-phosphate aldose-ketose-isomerase (MNXR5115_i), EC 5.3.1.1
   glycerone phosphate <=> D-glyceraldehyde 3-phosphate  (intracellular)
   Genes: HP0194

4. D-glyceraldehyde-3-phosphate:NADP+ oxidoreductase (phosphorylating) (MNXR2550_i), EC 1.2.1.13, 1.2.1.59
   H(+) + 3-phosphonato-D-glyceroyl phosphate(4-) + NADPH <=> NADP(+) + D-glyceraldehyde 3-phosphate + phosphate  (intracellular)
   Genes: HP0921 or HP1346

5. enzyme N6-(dihydrolipoyl)lysine:NAD+ oxidoreductase (MNXR60456_i), EC 1.8.1.4
   H(+) + NADH(2-) + Enzyme N6-(lipoyl)lysine <=> dihydrolipoylprotein + NAD(+)  (intracellular)
   Genes: HP0588 or HP0589 or HP0590 or HP0591 or HP1108 or HP1109 or HP1110 or HP1111

6. acetyl-CoA:enzyme N6-(dihydrolipoyl)lysine S-acetyltransferase (MNXR15075_i), EC 2.3.1.12
   dihydrolipoylprotein + acetyl-CoA(4-) <=> CoA + [Dihydrolipoyllysine-residue acetyltransferase] S-acetyldihydrolipoyllysine  (intracellular)
   Genes: HP1108 or HP1109 or HP1110 or HP1111

7. R03270 (MNXR59470_i), EC 1.2.4.1
   H(+) + [Dihydrolipoyllysine-residue acetyltransferase] S-acetyldihydrolipoyllysine + Thiamine diphosphate <=> 2-Hydroxyethyl-ThPP + Enzyme N6-(lipoyl)lysine  (intracellular)
   Genes: HP1108 or HP1109 or HP1110 or HP1111

8. pyruvate:thiamin diphosphate acetaldehydetransferase (decarboxylating) (MNXR59103_i), EC 1.2.4.1, 2.2.1.6, 4.1.1.1
   H(+) + H(+) + pyruvate + Thiamine diphosphate <=> CO(2) + 2-Hydroxyethyl-ThPP  (intracellular)
   Genes: HP1108 or HP1109 or HP1110 or HP1111

9. pyruvate:ferredoxin 2-oxidoreductase (CoA-acetylating) (MNXR56605_i), EC 1.2.7.-, 1.2.7.1
   H(+) + CO(2) + reduced ferredoxin + acetyl-CoA(4-) <=> CoA + oxidized ferredoxin + pyruvate  (intracellular)
   Genes: HP1108 or HP1109 or HP1110 or HP1111

10. ATP:pyruvate 2-O-phosphotransferase (MNXR4545_i), EC 2.7.1.40
   pyruvate + ATP <=> H(+) + ADP + phosphoenolpyruvate  (intracellular)
   Genes: HP0198 or HP0121

11. 2-phospho-D-glycerate hydro-lyase (phosphoenolpyruvate-forming) (MNXR1898_i), EC 4.2.1.11
   H2O + phosphoenolpyruvate <=> 2-phospho-D-glycerate  (intracellular)
   Genes: HP0154

12. 2-Phospho-D-glycerate 2,3-phosphomutase (MNXR4195_i), EC 5.4.2.1, 5.4.2.4
   3-phospho-D-glycerate <=> 2-phospho-D-glycerate  (intracellular)
   Genes: HP0974

13. D-Fructose-1,6-bisphosphate 1-phosphohydrolase (MNXR39683_i), EC 3.1.3.11
   H2O + D-fructofuranose 1,6-bisphosphate(4-) <=> beta-D-fructofuranose 6-phosphate(2-) + phosphate  (intracellular)
   Genes: HP1385

14. alpha-D-Glucose 6-phosphate ketol-isomerase (MNXR35757_i), EC 5.3.1.9
   beta-D-fructofuranose 6-phosphate(2-) <=> alpha-D-glucose 6-phosphate(2-)  (intracellular)
   Genes: HP1166

15. alpha-D-Glucose 1-phosphate 1,6-phosphomutase (MNXR34277_i), EC 5.4.2.10, 5.4.2.2, 5.4.2.5, 5.4.2.6, 5.4.2.8
   alpha-D-glucose 6-phosphate(2-) <=> alpha-D-glucose 1-phosphate(2-)  (intracellular)
   Genes: HP1275

16. alpha-D-Glucose 6-phosphate ketol-isomerase (MNXR6501_i), EC 5.1.3.15, 5.3.1.9
   alpha-D-glucose 6-phosphate(2-) <=> beta-D-glucose 6-phosphate(2-)  (intracellular)
   Genes: HP1166

17. D-glucose-6-phosphate aldose-ketose-isomerase (MNXR31472_i), EC 5.3.1.9
   beta-D-fructofuranose 6-phosphate(2-) <=> beta-D-glucose 6-phosphate(2-)  (intracellular)
   Genes: HP1166

18. ATP:beta-D-glucose 6-phosphotransferase (MNXR5673_i), EC 2.7.1.1, 2.7.1.2
   H(+) + beta-D-glucose 6-phosphate(2-) + ADP <=> beta-D-glucose + ATP  (intracellular)
   Genes: HP1103

19. Polyphosphate:D-glucose 6-phosphotransferase (MNXR14975_i), EC 2.7.1.63
   beta-D-glucose + an oligophosphate <=> an oligophosphate + beta-D-glucose 6-phosphate(2-)  (intracellular)
   Genes: HP1103

20. Polyphosphate:D-glucose 6-phosphotransferase (MNXR14977_i), EC 2.7.1.63
   an oligophosphate + alpha-D-glucose <=> an oligophosphate + alpha-D-glucose 6-phosphate(2-)  (intracellular)
   Genes: HP1103

21. ATP:alpha-D-glucose 6-phosphotransferase (MNXR14890_i), EC 2.7.1.1, 2.7.1.2
   H(+) + alpha-D-glucose 6-phosphate(2-) + ADP <=> ATP + alpha-D-glucose  (intracellular)
   Genes: HP1103

22. alpha-D-Glucose 6-phosphate phosphohydrolase (MNXR14892_i), EC 3.1.3.9
   H2O + alpha-D-glucose 6-phosphate(2-) <=> phosphate + alpha-D-glucose  (intracellular)
   Genes: HP1103

23. ADP:D-glucose 6-phosphotransferase (MNXR18584_i), EC 2.7.1.147
   H(+) + AMP + alpha-D-glucose 6-phosphate(2-) <=> ADP + alpha-D-glucose  (intracellular)
   Genes: HP1103

24. ADP:D-glucose 6-phosphotransferase (MNXR18585_i), EC 2.7.1.147
   H(+) + AMP + beta-D-glucose 6-phosphate(2-) <=> beta-D-glucose + ADP  (intracellular)
   Genes: HP1103

25. ATP:D-fructose-6-phosphate 1-phosphotransferase (MNXR39694_i), EC 2.7.1.11
   H(+) + D-fructofuranose 1,6-bisphosphate(4-) + ADP <=> ATP + beta-D-fructofuranose 6-phosphate(2-)  (intracellular)
   Genes: HP1385

26. ADP:D-fructose-6-phosphate 1-phosphotransferase (MNXR39702_i), EC 2.7.1.146
   H(+) + AMP + D-fructofuranose 1,6-bisphosphate(4-) <=> ADP + beta-D-fructofuranose 6-phosphate(2-)  (intracellular)
   Genes: HP1385

27. ATP:3-phospho-D-glycerate 1-phosphotransferase (MNXR4189_i), EC 2.7.2.3
   3-phosphonato-D-glyceroyl phosphate(4-) + ADP <=> 3-phospho-D-glycerate + ATP  (intracellular)
   Genes: HP1345

28. Acetate:CoA ligase (AMP-forming) (MNXR453_i), EC 6.2.1.1
   diphosphate(3-) + AMP + acetyl-CoA(4-) <=> CoA + acetate + ATP  (intracellular)
   Genes: HP1045

29. Acetate:CoA ligase (ADP-forming) (MNXR9724_i), EC 6.2.1.13
   CoA + acetate + ATP <=> acetyl-CoA(4-) + ADP + phosphate  (intracellular)
   Genes: HP1045

Genes: HP0176, HP0154, HP0974, HP0921, HP1346, HP0194, HP1385, HP1166, HP1275, HP1103, HP1345, HP1108, HP1109, HP1110, HP1111, HP1045, HP0198, HP0121, HP0588, HP0589, HP0590, HP0591